Transport in an organism or community that the file does not name
Subsystem of bin39.mdl (vicru93/Community-scale-metabolic-modelling-in-AD), a genome-scale metabolic model of an organism or community that the file does not name. It holds 46 reactions and 148 genes.
The model file names no subsystems; reactions are grouped by the subsystem or pathway that their identifiers have in BiGG, VMH, KEGG or MetaCyc, so a group may be only a fragment of its pathway.

1. Transport of dicarboxylates, extracellular, EC 2.A.56.-.-
   H+ [extracellular space] + Fumarate [extracellular space] ⇌ H+ [cytosol] + Fumarate [cytosol]
   Genes: bin39.fa_assembly.RAST.CDS.3433_mRNA and bin39.fa_assembly.RAST.CDS.1955 and bin39.fa_assembly.RAST.CDS.3433 and bin39.fa_assembly.RAST.CDS.1202_mRNA and bin39.fa_assembly.RAST.CDS.1955_mRNA and bin39.fa_assembly.RAST.CDS.1204_mRNA and bin39.fa_assembly.RAST.CDS.1202 and bin39.fa_assembly.RAST.CDS.1204

2. L-methionine R-oxide transport via ABC system
   H2O [cytosol] + ATP [cytosol] + L-methionine R-oxide [extracellular space] → ADP [cytosol] + Phosphate [cytosol] + H+ [cytosol] + L-methionine R-oxide [cytosol]
   Genes: bin39.fa_assembly.RAST.CDS.2415_mRNA and bin39.fa_assembly.RAST.CDS.1691_mRNA and bin39.fa_assembly.RAST.CDS.1691 and bin39.fa_assembly.RAST.CDS.2415 and bin39.fa_assembly.RAST.CDS.1690 and bin39.fa_assembly.RAST.CDS.1690_mRNA

3. Lead (Pb+2) ABC transporter
   H2O [cytosol] + ATP [cytosol] + Pb [cytosol] → ADP [cytosol] + Phosphate [cytosol] + H+ [cytosol] + Pb [extracellular space]
   Genes: bin39.fa_assembly.RAST.CDS.2948 and bin39.fa_assembly.RAST.CDS.1574 and bin39.fa_assembly.RAST.CDS.1575 and bin39.fa_assembly.RAST.CDS.1644

4. D-xylose transport via ABC system
   H2O [cytosol] + ATP [cytosol] + Xylose [extracellular space] → ADP [cytosol] + Phosphate [cytosol] + H+ [cytosol] + Xylose [cytosol]
   Genes: bin39.fa_assembly.RAST.CDS.1036 and bin39.fa_assembly.RAST.CDS.2755 and bin39.fa_assembly.RAST.CDS.1036_mRNA

5. oligopeptide-transporting ATPase, EC 3.6.3.23
   H2O [cytosol] + ATP [cytosol] + L-alanylglycine [extracellular space] → ADP [cytosol] + Phosphate [cytosol] + H+ [cytosol] + L-alanylglycine [cytosol]
   Genes: bin39.fa_assembly.RAST.CDS.2877 and bin39.fa_assembly.RAST.CDS.2873 and bin39.fa_assembly.RAST.CDS.2873_mRNA and bin39.fa_assembly.RAST.CDS.2877_mRNA

6. Dipeptide transport via ABC system (ala-thr), EC 3.A.1.5.-
   H2O [cytosol] + ATP [cytosol] + ala-L-Thr-L [extracellular space] → ADP [cytosol] + Phosphate [cytosol] + H+ [cytosol] + ala-L-Thr-L [cytosol]
   Genes: bin39.fa_assembly.RAST.CDS.2877 and bin39.fa_assembly.RAST.CDS.2873 and bin39.fa_assembly.RAST.CDS.2873_mRNA and bin39.fa_assembly.RAST.CDS.2877_mRNA

7. phosphate ABC transporter permease protein
   PPi [cytosol] + H+ [cytosol] → PPi [extracellular space] + H+ [extracellular space]
   Genes: bin39.fa_assembly.RAST.CDS.2827_mRNA and bin39.fa_assembly.RAST.CDS.2827

8. Dipeptide transport via ABC system (ala-glu), EC 3.A.1.5.-
   H2O [cytosol] + ATP [cytosol] + ala-L-glu-L [extracellular space] → ADP [cytosol] + Phosphate [cytosol] + H+ [cytosol] + ala-L-glu-L [cytosol]
   Genes: bin39.fa_assembly.RAST.CDS.2877 and bin39.fa_assembly.RAST.CDS.2873 and bin39.fa_assembly.RAST.CDS.2873_mRNA and bin39.fa_assembly.RAST.CDS.2877_mRNA

9. chromate transport out via proton antiport, EC 2.A.51.-.-
   H+ [extracellular space] + chromate [cytosol] ⇌ H+ [cytosol] + chromate [extracellular space]
   Genes: bin39.fa_assembly.RAST.CDS.190 and bin39.fa_assembly.RAST.CDS.190_mRNA and bin39.fa_assembly.RAST.CDS.189_mRNA and bin39.fa_assembly.RAST.CDS.189

10. hexanesulfonate transport via ABC system
   H2O [cytosol] + ATP [cytosol] + hexanesulfonate [extracellular space] → ADP [cytosol] + Phosphate [cytosol] + H+ [cytosol] + hexanesulfonate [cytosol]
   Genes: bin39.fa_assembly.RAST.CDS.629

11. oligopeptide-transporting ATPase, EC 3.6.3.23
   H2O [cytosol] + ATP [cytosol] + Gly-Met [extracellular space] → ADP [cytosol] + Phosphate [cytosol] + H+ [cytosol] + Gly-Met [cytosol]
   Genes: bin39.fa_assembly.RAST.CDS.2877 and bin39.fa_assembly.RAST.CDS.2873 and bin39.fa_assembly.RAST.CDS.2873_mRNA and bin39.fa_assembly.RAST.CDS.2877_mRNA

12. nonpolar-amino-acid-transporting ATPase, EC 3.6.3.22
   H2O [cytosol] + ATP [cytosol] + L-Methionine [extracellular space] → ADP [cytosol] + Phosphate [cytosol] + L-Methionine [cytosol] + H+ [cytosol]
   Genes: bin39.fa_assembly.RAST.CDS.2415_mRNA and bin39.fa_assembly.RAST.CDS.1692 and bin39.fa_assembly.RAST.CDS.1691_mRNA and bin39.fa_assembly.RAST.CDS.2414 and bin39.fa_assembly.RAST.CDS.1691 and bin39.fa_assembly.RAST.CDS.2415 and bin39.fa_assembly.RAST.CDS.1690 and bin39.fa_assembly.RAST.CDS.1690_mRNA

13. oligopeptide-transporting ATPase, EC 3.6.3.23
   H2O [cytosol] + ATP [cytosol] + ala-L-asp-L [extracellular space] → ADP [cytosol] + Phosphate [cytosol] + H+ [cytosol] + ala-L-asp-L [cytosol]
   Genes: bin39.fa_assembly.RAST.CDS.2877 and bin39.fa_assembly.RAST.CDS.2873 and bin39.fa_assembly.RAST.CDS.2873_mRNA and bin39.fa_assembly.RAST.CDS.2877_mRNA

14. Gly-Phe ABC transporters, EC 3.A.1.5.-
   H2O [cytosol] + ATP [cytosol] + Gly-Phe [extracellular space] → ADP [cytosol] + Phosphate [cytosol] + H+ [cytosol] + Gly-Phe [cytosol]
   Genes: bin39.fa_assembly.RAST.CDS.2877 and bin39.fa_assembly.RAST.CDS.2873 and bin39.fa_assembly.RAST.CDS.2873_mRNA and bin39.fa_assembly.RAST.CDS.2877_mRNA

15. D-methionine transport via ABC system, EC 7.4.2.j
   H2O [cytosol] + ATP [cytosol] + D-Methionine [extracellular space] → ADP [cytosol] + Phosphate [cytosol] + H+ [cytosol] + D-Methionine [cytosol]
   Genes: bin39.fa_assembly.RAST.CDS.2415_mRNA and bin39.fa_assembly.RAST.CDS.1691_mRNA and bin39.fa_assembly.RAST.CDS.1691 and bin39.fa_assembly.RAST.CDS.2415 and bin39.fa_assembly.RAST.CDS.1690 and bin39.fa_assembly.RAST.CDS.1690_mRNA

16. Gly-Cys ABC transporters, EC 3.A.1.5.-
   H2O [cytosol] + ATP [cytosol] + Gly-Cys [extracellular space] → ADP [cytosol] + Phosphate [cytosol] + H+ [cytosol] + Gly-Cys [cytosol]
   Genes: bin39.fa_assembly.RAST.CDS.2876 and bin39.fa_assembly.RAST.CDS.3341 and bin39.fa_assembly.RAST.CDS.3391 and bin39.fa_assembly.RAST.CDS.2873 and bin39.fa_assembly.RAST.CDS.3253 and bin39.fa_assembly.RAST.CDS.2877 and bin39.fa_assembly.RAST.CDS.3254 and bin39.fa_assembly.RAST.CDS.2609 and bin39.fa_assembly.RAST.CDS.2877_mRNA and bin39.fa_assembly.RAST.CDS.3340 and bin39.fa_assembly.RAST.CDS.2610 and bin39.fa_assembly.RAST.CDS.2873_mRNA

17. oligopeptide-transporting ATPase, EC 3.6.3.23
   H2O [cytosol] + ATP [cytosol] + Gly-Gln [extracellular space] → ADP [cytosol] + Phosphate [cytosol] + H+ [cytosol] + Gly-Gln [cytosol]
   Genes: bin39.fa_assembly.RAST.CDS.2877 and bin39.fa_assembly.RAST.CDS.2873 and bin39.fa_assembly.RAST.CDS.2873_mRNA and bin39.fa_assembly.RAST.CDS.2877_mRNA

18. riboflavin transport in via proton symport
   H+ [extracellular space] + Riboflavin [extracellular space] ⇌ H+ [cytosol] + Riboflavin [cytosol]
   Genes: bin39.fa_assembly.RAST.CDS.473 and bin39.fa_assembly.RAST.CDS.473_mRNA

19. Maltose-ABC transport, EC 3.6.3.19, 3.6.3.18
   H2O [cytosol] + ATP [cytosol] + Maltose [extracellular space] → ADP [cytosol] + Phosphate [cytosol] + H+ [cytosol] + Maltose [cytosol]
   Genes: (bin39.fa_assembly.RAST.CDS.3171_mRNA and bin39.fa_assembly.RAST.CDS.3171) or (bin39.fa_assembly.RAST.CDS.2728_mRNA and bin39.fa_assembly.RAST.CDS.3506_mRNA and bin39.fa_assembly.RAST.CDS.3507_mRNA and bin39.fa_assembly.RAST.CDS.3507 and bin39.fa_assembly.RAST.CDS.3170 and bin39.fa_assembly.RAST.CDS.3506 and bin39.fa_assembly.RAST.CDS.3170_mRNA and bin39.fa_assembly.RAST.CDS.2728) or (bin39.fa_assembly.RAST.CDS.2708 and bin39.fa_assembly.RAST.CDS.1913 and bin39.fa_assembly.RAST.CDS.77_mRNA and bin39.fa_assembly.RAST.CDS.1365 and bin39.fa_assembly.RAST.CDS.1443_mRNA and bin39.fa_assembly.RAST.CDS.146 and bin39.fa_assembly.RAST.CDS.3159_mRNA and bin39.fa_assembly.RAST.CDS.3470_mRNA and bin39.fa_assembly.RAST.CDS.936 and bin39.fa_assembly.RAST.CDS.1063 and bin39.fa_assembly.RAST.CDS.3160 and bin39.fa_assembly.RAST.CDS.1063_mRNA and bin39.fa_assembly.RAST.CDS.2596 and bin39.fa_assembly.RAST.CDS.899_mRNA and bin39.fa_assembly.RAST.CDS.935_mRNA and bin39.fa_assembly.RAST.CDS.2562 and bin39.fa_assembly.RAST.CDS.520 and bin39.fa_assembly.RAST.CDS.1062_mRNA and bin39.fa_assembly.RAST.CDS.3158_mRNA and bin39.fa_assembly.RAST.CDS.746 and bin39.fa_assembly.RAST.CDS.406_mRNA and bin39.fa_assembly.RAST.CDS.900_mRNA and bin39.fa_assembly.RAST.CDS.1443 and bin39.fa_assembly.RAST.CDS.2756 and bin39.fa_assembly.RAST.CDS.3471 and bin39.fa_assembly.RAST.CDS.1986 and bin39.fa_assembly.RAST.CDS.3636_mRNA and bin39.fa_assembly.RAST.CDS.1062 and bin39.fa_assembly.RAST.CDS.521 and bin39.fa_assembly.RAST.CDS.832 and bin39.fa_assembly.RAST.CDS.936_mRNA and bin39.fa_assembly.RAST.CDS.128 and bin39.fa_assembly.RAST.CDS.2596_mRNA and bin39.fa_assembly.RAST.CDS.746_mRNA and bin39.fa_assembly.RAST.CDS.900 and bin39.fa_assembly.RAST.CDS.832_mRNA and bin39.fa_assembly.RAST.CDS.3160_mRNA and bin39.fa_assembly.RAST.CDS.899 and bin39.fa_assembly.RAST.CDS.3470 and bin39.fa_assembly.RAST.CDS.1914 and bin39.fa_assembly.RAST.CDS.3471_mRNA and bin39.fa_assembly.RAST.CDS.2562_mRNA and bin39.fa_assembly.RAST.CDS.3636 and bin39.fa_assembly.RAST.CDS.127 and bin39.fa_assembly.RAST.CDS.2718_mRNA and bin39.fa_assembly.RAST.CDS.521_mRNA and bin39.fa_assembly.RAST.CDS.77 and bin39.fa_assembly.RAST.CDS.145 and bin39.fa_assembly.RAST.CDS.128_mRNA and bin39.fa_assembly.RAST.CDS.78 and bin39.fa_assembly.RAST.CDS.2707 and bin39.fa_assembly.RAST.CDS.2718 and bin39.fa_assembly.RAST.CDS.146_mRNA and bin39.fa_assembly.RAST.CDS.2707_mRNA and bin39.fa_assembly.RAST.CDS.2597 and bin39.fa_assembly.RAST.CDS.2445 and bin39.fa_assembly.RAST.CDS.1913_mRNA and bin39.fa_assembly.RAST.CDS.406 and bin39.fa_assembly.RAST.CDS.407_mRNA and bin39.fa_assembly.RAST.CDS.2708_mRNA and bin39.fa_assembly.RAST.CDS.831 and bin39.fa_assembly.RAST.CDS.2194 and bin39.fa_assembly.RAST.CDS.318 and bin39.fa_assembly.RAST.CDS.520_mRNA and bin39.fa_assembly.RAST.CDS.407 and bin39.fa_assembly.RAST.CDS.935 and bin39.fa_assembly.RAST.CDS.2597_mRNA and bin39.fa_assembly.RAST.CDS.1914_mRNA and bin39.fa_assembly.RAST.CDS.1986_mRNA and bin39.fa_assembly.RAST.CDS.3159 and bin39.fa_assembly.RAST.CDS.145_mRNA and bin39.fa_assembly.RAST.CDS.1987_mRNA and bin39.fa_assembly.RAST.CDS.78_mRNA and bin39.fa_assembly.RAST.CDS.831_mRNA and bin39.fa_assembly.RAST.CDS.239 and bin39.fa_assembly.RAST.CDS.3158 and bin39.fa_assembly.RAST.CDS.127_mRNA and bin39.fa_assembly.RAST.CDS.1987 and bin39.fa_assembly.RAST.CDS.318_mRNA and bin39.fa_assembly.RAST.CDS.2445_mRNA and bin39.fa_assembly.RAST.CDS.1365_mRNA and bin39.fa_assembly.RAST.CDS.2194_mRNA and bin39.fa_assembly.RAST.CDS.2756_mRNA and bin39.fa_assembly.RAST.CDS.239_mRNA)

20. Gly-Try ABC transporters, EC 3.A.1.5.-
   H2O [cytosol] + ATP [cytosol] + Gly-Tyr [extracellular space] → ADP [cytosol] + Phosphate [cytosol] + H+ [cytosol] + Gly-Tyr [cytosol]
   Genes: bin39.fa_assembly.RAST.CDS.2877 and bin39.fa_assembly.RAST.CDS.2873 and bin39.fa_assembly.RAST.CDS.2873_mRNA and bin39.fa_assembly.RAST.CDS.2877_mRNA

21. L-methionine S-oxide transport via ABC system
   H2O [cytosol] + ATP [cytosol] + L-Methionine S-oxide [extracellular space] → ADP [cytosol] + Phosphate [cytosol] + H+ [cytosol] + L-Methionine S-oxide [cytosol]
   Genes: bin39.fa_assembly.RAST.CDS.2415_mRNA and bin39.fa_assembly.RAST.CDS.1691_mRNA and bin39.fa_assembly.RAST.CDS.1691 and bin39.fa_assembly.RAST.CDS.2415 and bin39.fa_assembly.RAST.CDS.1690 and bin39.fa_assembly.RAST.CDS.1690_mRNA

22. oligopeptide-transporting ATPase, EC 3.6.3.23
   H2O [cytosol] + ATP [cytosol] + Ala-Leu [extracellular space] → ADP [cytosol] + Phosphate [cytosol] + H+ [cytosol] + Ala-Leu [cytosol]
   Genes: bin39.fa_assembly.RAST.CDS.2877 and bin39.fa_assembly.RAST.CDS.2873 and bin39.fa_assembly.RAST.CDS.2873_mRNA and bin39.fa_assembly.RAST.CDS.2877_mRNA

23. cysteate transport via ABC system
   H2O [cytosol] + ATP [cytosol] + L-Cysteate [extracellular space] → ADP [cytosol] + Phosphate [cytosol] + H+ [cytosol] + L-Cysteate [cytosol]
   Genes: bin39.fa_assembly.RAST.CDS.629

24. oligopeptide-transporting ATPase, EC 3.6.3.23
   H2O [cytosol] + ATP [cytosol] + gly-asp-L [extracellular space] → ADP [cytosol] + Phosphate [cytosol] + H+ [cytosol] + gly-asp-L [cytosol]
   Genes: bin39.fa_assembly.RAST.CDS.2877 and bin39.fa_assembly.RAST.CDS.2873 and bin39.fa_assembly.RAST.CDS.2873_mRNA and bin39.fa_assembly.RAST.CDS.2877_mRNA

25. MOPS transport via ABC system
   H2O [cytosol] + ATP [cytosol] + MOPS [extracellular space] → ADP [cytosol] + Phosphate [cytosol] + H+ [cytosol] + MOPS [cytosol]
   Genes: bin39.fa_assembly.RAST.CDS.629

26. Dipeptide transport via ABC system (gly-pro-L), EC 3.A.1.5.-
   H2O [cytosol] + ATP [cytosol] + gly-pro-L [extracellular space] → ADP [cytosol] + Phosphate [cytosol] + H+ [cytosol] + gly-pro-L [cytosol]
   Genes: bin39.fa_assembly.RAST.CDS.2877 and bin39.fa_assembly.RAST.CDS.2873 and bin39.fa_assembly.RAST.CDS.2873_mRNA and bin39.fa_assembly.RAST.CDS.2877_mRNA

27. sulfate transport in via proton symport, EC 2.A.53.-.-
   Sulfate [extracellular space] + H+ [extracellular space] ⇌ Sulfate [cytosol] + H+ [cytosol]
   Genes: bin39.fa_assembly.RAST.CDS.367_mRNA and bin39.fa_assembly.RAST.CDS.367

28. Gly-Leu ABC transporters, EC 3.A.1.5.-
   H2O [cytosol] + ATP [cytosol] + Gly-Leu [extracellular space] → ADP [cytosol] + Phosphate [cytosol] + H+ [cytosol] + Gly-Leu [cytosol]
   Genes: bin39.fa_assembly.RAST.CDS.2877 and bin39.fa_assembly.RAST.CDS.2873 and bin39.fa_assembly.RAST.CDS.2873_mRNA and bin39.fa_assembly.RAST.CDS.2877_mRNA

29. Biotin ABC transporter
   H2O [cytosol] + ATP [cytosol] + BIOT [extracellular space] → ADP [cytosol] + Phosphate [cytosol] + H+ [cytosol] + BIOT [cytosol]
   Genes: bin39.fa_assembly.RAST.CDS.267_mRNA and bin39.fa_assembly.RAST.CDS.267

30. Vitamin ABC transport
   H2O [cytosol] + ATP [cytosol] + Vitamin B12 [extracellular space] → ADP [cytosol] + Phosphate [cytosol] + H+ [cytosol] + Vitamin B12 [cytosol]
   Genes: bin39.fa_assembly.RAST.CDS.453 and bin39.fa_assembly.RAST.CDS.662

31. Dipeptide transport via ABC system (gly-glu)
   H2O [cytosol] + ATP [cytosol] + gly-glu-L [extracellular space] → ADP [cytosol] + Phosphate [cytosol] + H+ [cytosol] + gly-glu-L [cytosol]
   Genes: bin39.fa_assembly.RAST.CDS.2877 and bin39.fa_assembly.RAST.CDS.2873 and bin39.fa_assembly.RAST.CDS.2873_mRNA and bin39.fa_assembly.RAST.CDS.2877_mRNA

32. oligopeptide-transporting ATPase, EC 3.6.3.23
   H2O [cytosol] + ATP [cytosol] + Ala-Gln [extracellular space] → ADP [cytosol] + Phosphate [cytosol] + H+ [cytosol] + Ala-Gln [cytosol]
   Genes: bin39.fa_assembly.RAST.CDS.2877 and bin39.fa_assembly.RAST.CDS.2873 and bin39.fa_assembly.RAST.CDS.2873_mRNA and bin39.fa_assembly.RAST.CDS.2877_mRNA

33. Dipeptide transport via ABC system (met-ala), EC 3.A.1.5.-
   H2O [cytosol] + ATP [cytosol] + met-L-ala-L [extracellular space] → ADP [cytosol] + Phosphate [cytosol] + H+ [cytosol] + met-L-ala-L [cytosol]
   Genes: bin39.fa_assembly.RAST.CDS.2877 and bin39.fa_assembly.RAST.CDS.2873 and bin39.fa_assembly.RAST.CDS.2873_mRNA and bin39.fa_assembly.RAST.CDS.2877_mRNA

34. Dipeptide transport via ABC system (gly-asn), EC 3.A.1.5.-
   H2O [cytosol] + ATP [cytosol] + gly-asn-L [extracellular space] → ADP [cytosol] + Phosphate [cytosol] + H+ [cytosol] + gly-asn-L [cytosol]
   Genes: bin39.fa_assembly.RAST.CDS.2877 and bin39.fa_assembly.RAST.CDS.2873 and bin39.fa_assembly.RAST.CDS.2873_mRNA and bin39.fa_assembly.RAST.CDS.2877_mRNA

35. oligopeptide-transporting ATPase, EC 3.6.3.23
   H2O [cytosol] + ATP [cytosol] + Ala-His [extracellular space] → ADP [cytosol] + Phosphate [cytosol] + H+ [cytosol] + Ala-His [cytosol]
   Genes: bin39.fa_assembly.RAST.CDS.2877 and bin39.fa_assembly.RAST.CDS.2873 and bin39.fa_assembly.RAST.CDS.2873_mRNA and bin39.fa_assembly.RAST.CDS.2877_mRNA

36. Zn2+:proton symport
   Zn2+ [extracellular space] + H+ [extracellular space] ⇌ Zn2+ [cytosol] + H+ [cytosol]
   Genes: bin39.fa_assembly.RAST.CDS.3059 and bin39.fa_assembly.RAST.CDS.1066_mRNA and bin39.fa_assembly.RAST.CDS.1066 and bin39.fa_assembly.RAST.CDS.3059_mRNA

37. Tetrathionate transport in via proton symport
   H+ [extracellular space] + Tetrathionate [extracellular space] ⇌ H+ [cytosol] + Tetrathionate [cytosol]

38. TrnRxn_cpd03662
   n-Butanol [cytosol] ⇌ n-Butanol [extracellular space]

39. D-lactate transport via proton symport (periplasm)
   H+ [extracellular space] + D-Lactate [extracellular space] ⇌ H+ [cytosol] + D-Lactate [cytosol]

40. AMP transport in/out via proton symport
   AMP [extracellular space] + H+ [extracellular space] → AMP [cytosol] + H+ [cytosol]

41. L-tryptophan transport in via proton symport, EC 2.A.3.1.-
   L-Tryptophan [extracellular space] + H+ [extracellular space] → L-Tryptophan [cytosol] + H+ [cytosol]

42. NADH dehydrogenase (ubiquinone-8 & 4 protons), EC 1.6.5.3
   NAD [cytosol] + 4 H+ [extracellular space] + Ubiquinol-8 [cytosol] → NADH [cytosol] + 5 H+ [cytosol] + Ubiquinone-8 [cytosol]

43. citrate-Ca2+:H+ symporter
   Ca2+ [extracellular space] + H+ [extracellular space] + Citrate [extracellular space] → Ca2+ [cytosol] + H+ [cytosol] + Citrate [cytosol]

44. folate transport via proton simport
   H+ [extracellular space] + Folate [extracellular space] → H+ [cytosol] + Folate [cytosol]

45. Copper transport via ABC system
   H2O [cytosol] + ATP [cytosol] + Cu2+ [extracellular space] → ADP [cytosol] + Phosphate [cytosol] + Cu2+ [cytosol] + H+ [cytosol]
   Genes: bin39.fa_assembly.RAST.CDS.2948 and bin39.fa_assembly.RAST.CDS.1574 and bin39.fa_assembly.RAST.CDS.1575 and bin39.fa_assembly.RAST.CDS.1644

46. Copper-transporting ATPase, EC 3.6.3.4, 3.6.3.-
   H2O [cytosol] + ATP [cytosol] + Cu2+ [cytosol] → ADP [cytosol] + Phosphate [cytosol] + Cu2+ [extracellular space] + H+ [cytosol]
   Genes: bin39.fa_assembly.RAST.CDS.2948 and bin39.fa_assembly.RAST.CDS.1574 and bin39.fa_assembly.RAST.CDS.1575 and bin39.fa_assembly.RAST.CDS.1644